One subsystem of Model Exported from COBRA Toolbox (LucaKristinas/msc-thesis-metabolism-to-ecology), a genome-scale metabolic model of an organism or community that the file does not name: 3 reactions and 3 genes.

1. ornithine transacetylase, EC 2.3.1.35
   L-Glutamate + N2-Acetyl-L-ornithine <-> N-Acetyl-L-glutamate + Ornithine  (cytosol)
   Genes: G_I3242_02875

2. acetylglutamate kinase, EC 2.7.2.8
   ATP + N-Acetyl-L-glutamate -> ADP + N-Acetyl-L-glutamyl 5-phosphate  (cytosol)
   Genes: G_I3242_02880

3. N-acetyl-g-glutamyl-phosphate reductase, EC 1.2.1.38
   Phosphate + NADP+ + N-Acetyl-L-glutamate 5-semialdehyde <-> H+ + NADPH + N-Acetyl-L-glutamyl 5-phosphate  (cytosol)
   Genes: G_I3242_02870

Subsystem: Proline, Arginine Metabolism